Taurine and hypotaurine metabolism in Clavibacter michiganensis subsp. michiganensis (strain NCPPB 382)
Subsystem of Path2Models BMID000000140350, a genome-scale metabolic model of Clavibacter michiganensis subsp. michiganensis (strain NCPPB 382). It holds 5 reactions and 7 genes.
The model assigns no subsystems; reactions are grouped by the KEGG pathway of their KEGG reaction, so a group may be only a fragment of its pathway. Arrows are two-way because the pipeline did not curate directions.

- H2O + L-alanine zwitterion + NAD(+) ⇌ H(+) + NADH(2-) + NH4(+) + pyruvate in the intracellular. L-Alanine:NAD+ oxidoreductase (deaminating) (EC 1.4.1.1), encoded by CMM_2898.
- H2O + NAD(+) + L-glutamate ⇌ H(+) + NADH(2-) + NH4(+) + 2-oxoglutarate in the intracellular. L-glutamate:NAD+ oxidoreductase (deaminating) (EC 1.4.1.2, 1.4.1.3, 1.4.1.4), encoded by CMM_1759 or CMM_1760 or CMM_2790.
- CoA + acetyl phosphate(2-) ⇌ acetyl-CoA(4-) + phosphate in the intracellular. acetyl-CoA:phosphate acetyltransferase (EC 2.3.1.8), encoded by CMM_0895.
- taurine + (5-L-Glutamyl)-peptide ⇌ a peptide + 5-Glutamyl-taurine in the intracellular. (5-L-glutamyl)-peptide:taurine 5-glutamyltransferase (EC 2.3.2.2), encoded by CMM_1923.
- acetyl phosphate(2-) + ADP ⇌ acetate + ATP in the intracellular. ATP:acetate phosphotransferase (EC 2.7.2.1, 2.7.2.15), encoded by CMM_0896.